MetaCyc:mevalonate pathway I (eukaryotes and bacteria) in an organism or community that the file does not name
Subsystem of Model Exported from COBRA Toolbox (emilpaulitz/PCM), a genome-scale metabolic model of an organism or community that the file does not name. It holds 4 reactions and 2 genes.

- [PR0101] Isopentenyl_diphosphate + 0.000255203 prot_G00738 → Dimethylallyl_diphosphate in the chloroplast. isopentenyl-diphosphate Delta3-Delta2-isomerase (EC 5.3.3.2), encoded by ATTanz_1_3G11860.
- Dimethylallyl_diphosphate + 0.000255203 prot_G00738 → [PR0101] Isopentenyl_diphosphate in the chloroplast. isopentenyl-diphosphate Delta3-Delta2-isomerase (reversible) (EC 5.3.3.2), encoded by ATTanz_1_3G11860.
- [PR0101] Isopentenyl_diphosphate + 0.000259457 prot_G01487 → Dimethylallyl_diphosphate in the chloroplast. isopentenyl-diphosphate Delta3-Delta2-isomerase (EC 5.3.3.2), encoded by ATTanz_1_5G24050.
- Dimethylallyl_diphosphate + 0.000259457 prot_G01487 → [PR0101] Isopentenyl_diphosphate in the chloroplast. isopentenyl-diphosphate Delta3-Delta2-isomerase (reversible) (EC 5.3.3.2), encoded by ATTanz_1_5G24050.